Glycerolipid metabolism in Sphingopyxis macrogoltabida
Subsystem of KBase model GCF_001314325.1, a genome-scale metabolic model of Sphingopyxis macrogoltabida. It holds 3 reactions and 20 genes.
The model file names no subsystems; reactions are grouped by the subsystem or pathway that their identifiers have in BiGG, VMH, KEGG or MetaCyc, so a group may be only a fragment of its pathway.

- ATP + Glycerol <=> ADP + H+ + Glycerol-3-phosphate in the cytosol. ATP:glycerol 3-phosphotransferase (EC 2.7.1.30), encoded by LH19_RS16215. KEGG R00847.
- NAD + Glycerol <=> NADH + H+ + D-Glyceraldehyde in the cytosol. Glycerol:NAD+ oxidoreductase (EC 1.1.1.-, 1.1.1.1, 1.1.1.21), encoded by LH19_RS19995 and LH19_RS25840 and LH19_RS23050 and LH19_RS22625 and LH19_RS15170 and LH19_RS25265. KEGG R01036.
- H2O + NAD + D-Glyceraldehyde => NADH + 2 H+ + Glycerate in the cytosol. D-Glyceraldehyde:NAD+ oxidoreductase (EC 1.2.1.3), encoded by LH19_RS02975 and LH19_RS02925 and LH19_RS25290 and LH19_RS06655 and LH19_RS24475 and LH19_RS00665 and LH19_RS25365 and LH19_RS11860 and LH19_RS26235 and LH19_RS17955 and LH19_RS25580 and LH19_RS15185 and LH19_RS24170. KEGG R01752.

Genes: LH19_RS16215, LH19_RS19995, LH19_RS25840, LH19_RS23050, LH19_RS22625, LH19_RS15170, LH19_RS25265, LH19_RS02975, LH19_RS02925, LH19_RS25290, LH19_RS06655, LH19_RS24475, LH19_RS00665, LH19_RS25365, LH19_RS11860, LH19_RS26235, LH19_RS17955, LH19_RS25580, LH19_RS15185, LH19_RS24170